872328.3 (emmamglass/ProbioticsAndWomensHealth): Nitrogen metabolism
Organism: Lactobacillus hominis DSM 23910 = CRBIP 24.179
3 reactions and 7 genes.
The model file names no subsystems; reactions are grouped by the subsystem or pathway that their identifiers have in BiGG, VMH, KEGG or MetaCyc, so a group may be only a fragment of its pathway.
Identifiers like nfn:NFRAN_0026 are KEGG genes, often of other species, which seem to stand in for this genome's matching genes.

1. ATP:carbamate phosphotransferase (rxn01016_c), EC 2.7.2.2
   Carbamate + ATP <-> ADP + Carbamoylphosphate  (cytosol)
   Genes: nfn:NFRAN_0026 or ljn:T285_04870 or haxi:HAALTHF_04080n or ljo:LJ_1185

2. reduced ferredoxin:dinitrogen oxidoreductase (ATP-hydrolysing) (rxn06874_c), EC 1.18.6.1
   N2 + 8 Reducedferredoxin + 16 H2O + 16 ATP <-> 8 Oxidizedferredoxin + H2 + 16 ADP + 16 Phosphate + 2 NH3 + 6 H+  (cytosol)
   Genes: sted:SPTER_42660 or mig:Metig_1207

3. ammonium-hydroxide:NADP+ oxidoreductase (rxn14028_c), EC 1.7.1.4
   3 NADH + Nitrite + 4 H+ -> 3 NAD + NH4OH + H2O  (cytosol)
   Genes: psty:BFS30_21905

Genes: nfn:NFRAN_0026, ljn:T285_04870, haxi:HAALTHF_04080n, ljo:LJ_1185, sted:SPTER_42660, mig:Metig_1207, psty:BFS30_21905